metaCyc (sthiele/pyasp): glucosinolate biosynthesis from tetrahomomethionine
Organism: an organism or community that the file does not name
9 reactions.
The model file names no subsystems; reactions are grouped by the subsystem or pathway that their identifiers have in BiGG, VMH, KEGG or MetaCyc, so a group may be only a fragment of its pathway.

1. tetrahomomethionine,NADPH:oxygen oxidoreductase (N-hydroxylating,decarboxylating) (RXNQT-4311)
   tetrahomomethionine: C9H19NO2S + oxygen: O2 + NADPH: C21H26N7O17P3 <-> H+: H + H2O: H2O + CO2: CO2 + NADP+: C21H25N7O17P3 + 7-methylthioheptanaldoxime: C8H17NOS  (CCO-CYTOSOL)

2. RXN-11417
   7-methylthioheptanaldoxime: C8H17NOS + NADPH: C21H26N7O17P3 + oxygen: O2 <-> 7-methylthioheptanonitrile oxide: C8H15NOS + NADP+: C21H25N7O17P3 + H2O: H2O  (CCO-CYTOSOL)

3. RXN-11425
   7-methylthioheptanonitrile oxide: C8H15NOS + glutathione: C10H16N3O6S <-> 7-methylthioheptylhydroximoyl-glutathione: C18H31N4O7S2  (CCO-CYTOSOL)

4. RXN-11433
   7-methylthioheptylhydroximoyl-glutathione: C18H31N4O7S2 + H2O: H2O <-> 7-methylthioheptylhydroximoyl-cysteinylglycine: C13H25N3O4S2 + L-glutamate: C5H8NO4  (CCO-CYTOSOL)

5. RXN-11441
   7-methylthioheptylhydroximoyl-cysteinylglycine: C13H25N3O4S2 + H2O: H2O <-> 7-methylthioheptylhydroximate: C8H17NOS2  (CCO-CYTOSOL)

6. RXNQT-4326
   UDP-D-glucose: C15H24N2O17P2 + 7-methylthioheptylhydroximate: C8H17NOS2 <-> H+: H + 6-methylthiohexyldesulfoglucosinolate: C14H27NO6S2 + UDP: C9H11N2O12P2  (CCO-CYTOSOL)

7. RXNQT-4331
   6-methylthiohexyldesulfoglucosinolate: C14H27NO6S2 + phosphoadenosine-5'-phosphosulfate: C10H11N5O13P2S <-> adenosine 3',5'-bisphosphate: C10H11N5O10P2 + H+: H + 6-methylthiohexylglucosinolate: C14H26NO9S3  (CCO-CYTOSOL)

8. RXNQT-4336
   6-methylthiohexylglucosinolate: C14H26NO9S3 <-> 6-methylsulfinylhexyl glucosinolate: C14H26NO10S3  (CCO-CYTOSOL)

9. RXNQT-4321
   S-7-methylthioheptylhydroximoyl-L-cysteine: C11H22N2O3S2 + H2O: H2O <-> H+: H + 7-methylthioheptylhydroximate: C8H17NOS2 + pyruvate: C3H3O3 + ammonia: H3N  (CCO-CYTOSOL)